One subsystem of Prevotella_pallens_ATCC_700821 (opencobra/cobratoolbox), a genome-scale metabolic model of Prevotella pallens ATCC 700821: 14 reactions and 7 genes.

reaction | equation | compartment | EC | gene rule | PMID
acetyl-CoA carboxylase | ATP + Bicarbonate + Acetyl-CoA → H+ + ADP + phosphate + Malonyl-CoA | cytosol | 6.4.1.2 | g.28900.CDS.1149 | -
Malonyl-CoA-ACP transacylase | acyl carrier protein + Malonyl-CoA ⇌ CoA + Malonyl-[acyl-carrier protein] | cytosol | 2.3.1.-, 2.3.1.0, 2.3.1.39 | g.28900.CDS.1533 | -
Acetyl-CoA ACP transacylase | acyl carrier protein + Acetyl-CoA ⇌ CoA + Acetyl-ACP | cytosol | 2.3.1.-, 2.3.1.179, 2.3.1.180 | g.28900.CDS.334 and g.28900.CDS.382 | -
fatty-acid--CoA ligase (tetradecanoate) | ATP + CoA + tetradecanoate (n-C14:0) ⇌ AMP + Diphosphate + Tetradecanoyl-CoA (n-C14:0CoA) | cytosol | - | g.28900.CDS.74 or g.28900.CDS.1024 or g.28900.CDS.1326 | -
fatty-acid--CoA ligase (hexadecanoate) | ATP + CoA + Hexadecanoate (n-C16:0) ⇌ AMP + Diphosphate + Palmitoyl-CoA (n-C16:0CoA) | cytosol | 6.2.1.3 | g.28900.CDS.1326 or g.28900.CDS.1024 or g.28900.CDS.74 | -
fatty-acid--CoA ligase (hexadecenoate) | ATP + CoA + Hexadecenoate (n-C16:1) ⇌ AMP + Diphosphate + Hexadecenoyl-CoA (n-C16:1CoA) | cytosol | - | g.28900.CDS.1326 or g.28900.CDS.1024 or g.28900.CDS.74 | -
fatty-acid--CoA ligase (octadecanoate) | ATP + CoA + octadecanoate (n-C18:0) ⇌ AMP + Diphosphate + Stearoyl-CoA (n-C18:0CoA) | cytosol | 6.2.1.3 | g.28900.CDS.74 or g.28900.CDS.1024 or g.28900.CDS.1326 | -
fatty-acid--CoA ligase (octadecenoate) | ATP + CoA + octadecenoate (n-C18:1) ⇌ AMP + Diphosphate + Octadecenoyl-CoA (n-C18:1CoA) | cytosol | - | g.28900.CDS.1326 or g.28900.CDS.74 or g.28900.CDS.1024 | -
fatty-acid--CoA ligase (ANTEISO15) | ATP + CoA + Fatty acid (Anteiso-C15:0) ⇌ AMP + Diphosphate + fa4coa,Anteiso-C15:0 CoA Anteisopentadecanoyl-CoA | cytosol | - | g.28900.CDS.1326 or g.28900.CDS.74 or g.28900.CDS.1024 | -
fatty-acid--CoA ligase (ANTEISO17) | ATP + CoA + Fatty acid (Anteiso-C17:0) ⇌ AMP + Diphosphate + fa12coa,Anteiso-C17:0 CoA Anteisoheptadecanoyl-CoA | cytosol | - | g.28900.CDS.1024 or g.28900.CDS.74 or g.28900.CDS.1326 | -
fatty-acid--CoA ligase (ISO14) | ATP + CoA + Fatty acid (Iso-C14:0) ⇌ AMP + Diphosphate + fa1coa,Iso-C14:0 CoA Isotetradecanoyl-CoA | cytosol | - | g.28900.CDS.74 or g.28900.CDS.1024 or g.28900.CDS.1326 | -
fatty-acid--CoA ligase (ISO15) | ATP + CoA + Fatty acid (Iso-C15:0) ⇌ AMP + Diphosphate + fa3coa,Iso-C15:0 CoA Isopentadecanoyl-CoA | cytosol | - | g.28900.CDS.1024 or g.28900.CDS.74 or g.28900.CDS.1326 | -
fatty-acid--CoA ligase (ISO16) | ATP + CoA + Fatty acid (iso-C16:0) ⇌ AMP + Diphosphate + fa6coa,Iso-C16:0 CoA Isohexadecanoyl-CoA | cytosol | - | g.28900.CDS.1326 or g.28900.CDS.1024 or g.28900.CDS.74 | -
fatty-acid--CoA ligase (ISO17) | ATP + CoA + Fatty acid (Iso-C17:0) ⇌ AMP + Diphosphate + fa11coa, Iso-C17:0 CoA Isoheptadecanoyl-CoA | cytosol | - | g.28900.CDS.1024 or g.28900.CDS.74 or g.28900.CDS.1326 | -

Subsystem: Fatty acid oxidation